Gut microbiome atlas model msp_0852: Exchange and demand reactions
Organism: Absiella dolichum (metagenomic species pangenome msp_0852)
138 reactions.

Boundary reactions, boundary, both ways: Cl-; Cu2+; Mg; Ca2+; H2O; H2; Fe2+; fe3; L-Alanine; L-Arginine; L-Asparagine; L-Aspartate; L-Cysteine; L-Glutamate; L-Glutamine; L-Histidine; L-Isoleucine; L-Leucine; L-Lysine; L-Methionine; L-Phenylalanine; L-Threonine; L-Tryptophan; L-Tyrosine; L-Valine; Glycine; L-Proline; Mn2+; Co2+; Folate; H+; Zn2+; L-Serine.
Boundary reactions, boundary, closed by default: Sulfate; NH3; Nitrite; O2; H2S; Amylotriose; BIOT; Cytidine; Cytosine; D-Alanine; Deoxyguanosine; Deoxyinosine; Deoxyuridine; D-Serine; Glycerol; GSH; Guanine; Homocysteine; L-Inositol; Ornithine; PPi; XAN; (R)-3-Hydroxybutanoate; 5'-Deoxyadenosine; BET; Citrate; Cys-Gly; Dulcose; Maltohexaose; Methanol; N-Acetyl-D-glucosamine; PM; Putrescine; Salicin; Sorbitol; Spermidine; Taurine; Thiamin; TRHL; Ursin; Oxidized glutathione; Adenine; Nicotinamide; 4-Hydroxybenzoate; D-Glutamate; Siroheme; Menaquinone 7; 2-Demethylmenaquinone 8; Menaquinone 8; Ubiquinone-8; Neu5Ac; Nicotinamide ribonucleotide; 1,2-Diacyl-sn-glycerol dioctadecanoyl; Arabinan; Amylose; Melitose; H2O2; NO; Sulfite.
Boundary reactions, boundary, leaves the system: Biomass; Butyrate; D-Lactate; Ethanol; Formate; L-Lactate; Propionate; CO2; Acetate; Succinate; (S,S)-2,3-Butanediol; BDOH; Acetaldehyde; Choline; Acetoacetate; Fumarate; indol; Isovaleric acid; Nitrous oxide.
Boundary reactions, boundary, enters the system: Phosphate; D-Glucose; Adenosine; AMP; Deoxyadenosine; Deoxycytidine; D-Ribose; Heme; HYXN; Inosine; LACT; L-Arabinose; Maltose; Niacin; Pyridoxal; Riboflavin; Sucrose; Thymidine; Thyminose; Uracil; Uridine; PAN; D-Fructose; D-Mannose; beta D-Galactose; Starch; Melibiose.